Fatty acid metabolism in Homo sapiens
Subsystem of blankName (QuantitativeBiology/ai-hackathon-humangem), a genome-scale metabolic model of Homo sapiens. It holds 51 reactions and 7 genes.

reaction | equation | compartment | EC | gene rule | PMID
MAR20021 | mead acid + O2 + FMNH2 → H2O + 19-hydroxy-(5Z,8Z,11Z)-eicosatrienoate + FMN | endoplasmic reticulum | - | CYP2E1 | -
MAR20022 | O2 + FMNH2 + mead acid → 19-hydroxy-(5Z,8Z,11Z)-eicosatrienoate + H2O + FMN | inner mitochondria | - | CYP2E1 | -
MAR20023 | EPA + O2 + FMNH2 → H2O + FMN + 19-hydroxy-(5Z,8Z,11Z,14Z,17Z)-eicosapentaenoate | endoplasmic reticulum | - | CYP2E1 | -
MAR20024 | O2 + FMNH2 + EPA → H2O + FMN + 19-hydroxy-(5Z,8Z,11Z,14Z,17Z)-eicosapentaenoate | inner mitochondria | - | CYP2E1 | -
MAR20025 | DHA + O2 + FMNH2 → H2O + FMN + 21-hydroxy-(4Z,7Z,10Z,13Z,16Z,19Z)-docosahexaenoate | endoplasmic reticulum | - | CYP2E1 | -
MAR20026 | O2 + FMNH2 + DHA → H2O + FMN + 21-hydroxy-(4Z,7Z,10Z,13Z,16Z,19Z)-docosahexaenoate | inner mitochondria | - | CYP2E1 | -
MAR20027 | lauric acid + O2 + FMNH2 → H2O + FMN + 11-hydroxydodecanoate | endoplasmic reticulum | - | CYP2E1 | -
MAR20028 | O2 + FMNH2 + lauric acid → H2O + FMN + 11-hydroxydodecanoate | inner mitochondria | - | CYP2E1 | -
MAR20030 | O2 + FMNH2 + myristic acid → H2O + FMN + 13-hydroxytetradecanoate | inner mitochondria | - | CYP2E1 | -
MAR20031 | H+ + NADPH + O2 + PNP → H2O + NADP+ + 4-nitrocatechol | endoplasmic reticulum | 1.14.13.n7 | CYP2E1 | -
MAR20032 | H+ + O2 + NADPH + PNP → H2O + 4-nitrocatechol + NADP+ | inner mitochondria | 1.14.13.n7 | CYP2E1 | -
MAR20046 | H2O + NAD+ + hexadecenal → 2 H+ + NADH + (E)-hexadec-2-enoate | endoplasmic reticulum | 1.2.1.3 | ALDH3A2 | -
MAR20047 | H2O + hexadecenal + NAD+ → 2 H+ + NADH + (E)-hexadec-2-enoate | cytosol | 1.2.1.3 | ALDH3A2 | -
MAR20048 | 2 H+ + NADH + palmitate → H2O + hexadecanal + NAD+ | endoplasmic reticulum | 1.2.1.48 | ALDH3A2 | -
MAR20049 | H2O + NAD+ + 22-oxodocosanoate → 2 H+ + NADH + Docosanedioicacid | endoplasmic reticulum | - | ALDH3A2 | -
MAR20050 | H2O + NAD+ + 22-oxodocosanoate → 2 H+ + NADH + Docosanedioicacid | cytosol | - | ALDH3A2 | -
MAR20051 | H2O + NAD+ + 2(S)-pristanal → 2 H+ + NADH + pristanic acid | endoplasmic reticulum | - | ALDH3A2 | -
MAR20053 | H2O + NAD+ + octadecanal → 2 H+ + NADH + stearate | endoplasmic reticulum | 1.2.1.48 | ALDH3A2 | -
MAR20054 | H2O + NAD+ + octadecanal → 2 H+ + NADH + stearate | cytosol | 1.2.1.48 | ALDH3A2 | -
MAR20055 | 2 H+ + lauric acid + NADH → H2O + NAD+ + dodecanal | endoplasmic reticulum | 1.2.1.3, 1.2.1.48, 1.2.1.5 | ALDH3A2 | -
MAR20057 | H2O + NAD+ + decanal → 2 H+ + NADH + decanoic acid | endoplasmic reticulum | 1.2.1.3, 1.2.1.48, 1.2.1.5 | ALDH3A2 | -
MAR20058 | H2O + NAD+ + decanal → decanoic acid + 2 H+ + NADH | cytosol | 1.2.1.3, 1.2.1.48, 1.2.1.5 | ALDH3A2 | -
MAR20059 | H2O + NAD+ + tetradecanal → 2 H+ + myristic acid + NADH | endoplasmic reticulum | 1.2.1.48, 1.2.1.5 | ALDH3A2 | -
MAR20029 | myristic acid + O2 + FMNH2 → H2O + FMN + 13-hydroxytetradecanoate | endoplasmic reticulum | - | CYP2E1 | -
MAR20060 | H2O + NAD+ + tetradecanal → 2 H+ + myristic acid + NADH | cytosol | 1.2.1.48, 1.2.1.5 | ALDH3A2 | -
MAR20062 | H2O + NAD+ + heptanal → 2 H+ + NADH + heptylic acid | endoplasmic reticulum | 1.2.1.3, 1.2.1.5 | ALDH3A2 | -
MAR20063 | H2O + NAD+ + heptanal → 2 H+ + heptylic acid + NADH | cytosol | 1.2.1.3, 1.2.1.5 | ALDH3A2 | -
MAR20067 | NAD+ + all-trans-4-hydroxyretinol → H+ + NADH + all-trans-4-hydroxyretinal | cytosol | 1.1.1.1 | ADH1B | -
MAR20073 | H2O + N-(5Z,8Z,11Z,14Z-eicosatetraenoyl)-sphinganine → arachidonate + sphinganine | endoplasmic reticulum | - | ACER3 | -
MAR20074 | H2O + N-(5Z,8Z,11Z,14Z-eicosatetraenoyl)-sphinganine → sphinganine + arachidonate | Golgi apparatus | - | ACER3 | -
MAR20075 | H2O + N-(5Z,8Z,11Z,14Z-eicosatetraenoyl)-(4R)-hydroxysphinganine → arachidonate + phytosphingosine | endoplasmic reticulum | - | ACER3 | -
MAR20076 | H2O + N-(5Z,8Z,11Z,14Z-eicosatetraenoyl)-(4R)-hydroxysphinganine → phytosphingosine + arachidonate | Golgi apparatus | - | ACER3 | -
MAR20077 | H2O + N-(11Z-eicosenoyl)-sphing-4-enine → cis-gondoic acid + sphingosine | endoplasmic reticulum | - | ACER3 | -
MAR20078 | H2O + N-(11Z-eicosenoyl)-sphing-4-enine → sphingosine + cis-gondoic acid | Golgi apparatus | - | ACER3 | -
MAR20079 | H2O + N-(11Z-eicosenoyl)-sphinganine → cis-gondoic acid + sphinganine | endoplasmic reticulum | - | ACER3 | -
MAR20080 | H2O + N-(11Z-eicosenoyl)-sphinganine → sphinganine + cis-gondoic acid | Golgi apparatus | - | ACER3 | -
MAR20081 | H2O + N-(11Z-eicosenoyl)-(4R)-hydroxysphinganine → cis-gondoic acid + phytosphingosine | endoplasmic reticulum | - | ACER3 | -
MAR20082 | H2O + N-(11Z-eicosenoyl)-(4R)-hydroxysphinganine → phytosphingosine + cis-gondoic acid | Golgi apparatus | - | ACER3 | -
MAR20083 | H2O + N-(9Z-octadecenoyl)-sphing-4-enine → oleate + sphingosine | endoplasmic reticulum | - | ACER3 | -
MAR20084 | H2O + N-(9Z-octadecenoyl)-sphing-4-enine → sphingosine + elaidate | Golgi apparatus | - | ACER3 | -
MAR20085 | H2O + N-(9Z-octadecenoyl)-sphinganine → oleate + sphinganine | endoplasmic reticulum | - | ACER3 | -
MAR20086 | H2O + N-(9Z-octadecenoyl)-sphinganine → sphinganine + elaidate | Golgi apparatus | - | ACER3 | -
MAR20087 | H2O + N-(9Z-octadecenoyl)-(4R)-hydroxysphinganine → oleate + phytosphingosine | endoplasmic reticulum | - | ACER3 | -
MAR20088 | H2O + N-(9Z-octadecenoyl)-(4R)-hydroxysphinganine → phytosphingosine + elaidate | Golgi apparatus | - | ACER3 | -
MAR20093 | H2O + Hexadecenoyl Ethanolamide, C16:1-Ethanolamide (Delta 9) → ethanolamine + palmitate | cytosol | 3.5.1.60, 3.5.1.99 | NAAA | -
MAR20016 | 2 H+ + NADH + palmitate → H2O + hexadecanal + NAD+ | cytosol | 1.2.1.48 | ALDH3B2 or ALDH3B2 or ALDH3B1 or ALDH3A2 | -
MAR20094 | H2O + C12:0-Ethanolamide, Didecanoyl Ethanolamide → ethanolamine + lauric acid | cytosol | 3.5.1.99 | NAAA | -
MAR20056 | 2 H+ + lauric acid + NADH → H2O + NAD+ + dodecanal | cytosol | 1.2.1.3, 1.2.1.48, 1.2.1.5 | ALDH3A2 | -
MAR20095 | H2O + C14:0-Ethanolamide, Tetradecanoyl Ethanolamide → ethanolamine + myristic acid | cytosol | 3.5.1.99 | NAAA | -
MAR20096 | H2O + N-hexadecanoylsphing-4-enine → palmitate + sphingosine | cytosol | 3.5.1.23 | NAAA | -
MAR20097 | H2O + N-dodecanoylsphing-4-enine → lauric acid + sphingosine | cytosol | 3.5.1.23 | NAAA | -

Genes: ALDH3B2, ALDH3B1, ALDH3A2, CYP2E1, ADH1B, ACER3, NAAA